Lipoic acid metabolism in Lactobacillus rhamnosus (strain ATCC 53103 / GG)
Subsystem of Path2Models BMID000000142530, a genome-scale metabolic model of Lactobacillus rhamnosus (strain ATCC 53103 / GG). It holds 2 reactions and 3 genes.
The model assigns no subsystems; reactions are grouped by the KEGG pathway of their KEGG reaction, so a group may be only a fragment of its pathway. Arrows are two-way because the pipeline did not curate directions.

1. R07771, EC 2.7.7.63
   AMP + a [lipoyl-carrier protein] N6-lipoyl-L-lysine <-> lipoyl-AMP(1-) + apoprotein  (intracellular)
   Genes: LRHM_1420

2. ATP:lipoate adenylyltransferase, EC 2.7.7.63
   H(+) + lipoate + ATP <-> diphosphate(3-) + lipoyl-AMP(1-)  (intracellular)
   Genes: LRHM_1420 or MetaCyc_GCGS_1463_MONOMER or MetaCyc_GCGS_2520_MONOMER